Cysteine and methionine metabolism in Lactobacillus johnsonii
Subsystem of Lactobacillus johnsonii strain 117q (Tjmoutinho/Lactobacillus), a genome-scale metabolic model of Lactobacillus johnsonii. It holds 4 reactions and 6 genes.
The model file names no subsystems; reactions are grouped by the subsystem or pathway that their identifiers have in BiGG, VMH, KEGG or MetaCyc, so a group may be only a fragment of its pathway.

1. Methylthioadenosine methylthioribohydrolase (rxn01021_c), EC 3.2.2.16, 3.2.2.9
   H2O + 5-Methylthioadenosine ⇌ Adenine + 5-Methylthio-D-ribose  (cytosol)
   Genes: 33959_._331_._peg_._1733 and 33959_._331_._peg_._1733

2. S-Adenosyl-L-homocysteine homocysteinylribohydrolase (rxn00143_c), EC 3.2.2.9
   H2O + S-Adenosyl-homocysteine ⇌ Adenine + S-Ribosylhomocysteine  (cytosol)
   Genes: 33959_._331_._peg_._1733 and 33959_._331_._peg_._1733

3. ATP:L-methionine S-adenosyltransferase (rxn00126_c), EC 2.5.1.6
   H2O + ATP + L-Methionine → Phosphate + PPi + S-Adenosyl-L-methionine + H+  (cytosol)
   Genes: 33959_._331_._peg_._86

4. 3-Mercaptolactate:NAD+ oxidoreductase (rxn02228_c), EC 1.1.1.27
   NAD + 3-Mercaptolactate ⇌ NADH + H+ + Mercaptopyruvate  (cytosol)
   Genes: 33959_._331_._peg_._1171 or 33959_._331_._peg_._1857 or 33959_._331_._peg_._279 or 33959_._331_._peg_._818

Genes: 33959_._331_._peg_._1733, 33959_._331_._peg_._86, 33959_._331_._peg_._1171, 33959_._331_._peg_._1857, 33959_._331_._peg_._279, 33959_._331_._peg_._818